Pentose phosphate pathway in an organism or community that the file does not name
Subsystem of Tepidimicrobiaceae_MAG_05__testmultiplegenomes_RAST_fbamodel_SEED_model (TheMEMOLab/SalmonMicrobialGenomeAtlas_SMGA), a genome-scale metabolic model of an organism or community that the file does not name. It holds 8 reactions and 8 genes.
The model file names no subsystems; reactions are grouped by the subsystem or pathway that their identifiers have in BiGG, VMH, KEGG or MetaCyc, so a group may be only a fragment of its pathway.

1. ATP:D-ribose 5-phosphotransferase (rxn00772_c0), EC 2.7.1.15
   ATP + D-Ribose → ADP + H+ + ribose-5-phosphate  (cytosol_0)
   Genes: Tepidimicrobiaceae_MAG_05__testmultiplegenomes.RAST.CDS.1807

2. D ribose 5 phosphate aldose ketose isomerase (rxn00777_c0), EC 5.3.1.6
   ribose-5-phosphate ⇌ D-Ribulose5-phosphate  (cytosol_0)
   Genes: Tepidimicrobiaceae_MAG_05__testmultiplegenomes.RAST.CDS.1773

3. D-Ribulose-5-phosphate 3-epimerase (rxn01116_c0), EC 5.1.3.1
   D-Ribulose5-phosphate ⇌ D-Xylulose5-phosphate  (cytosol_0)
   Genes: Tepidimicrobiaceae_MAG_05__testmultiplegenomes.RAST.CDS.1610

4. Sedoheptulose 7 phosphate D glyceraldehyde 3 phosphate glycolaldehyde transferase (rxn01200_c0), EC 2.2.1.1
   Glyceraldehyde3-phosphate + Sedoheptulose7-phosphate ⇌ ribose-5-phosphate + D-Xylulose5-phosphate  (cytosol_0)
   Genes: Tepidimicrobiaceae_MAG_05__testmultiplegenomes.RAST.CDS.800 or Tepidimicrobiaceae_MAG_05__testmultiplegenomes.RAST.CDS.799

5. ATP D ribose 5 phosphate diphosphotransferase (rxn00770_c0), EC 2.7.6.1
   ATP + ribose-5-phosphate ⇌ AMP + H+ + PRPP  (cytosol_0)
   Genes: Tepidimicrobiaceae_MAG_05__testmultiplegenomes.RAST.CDS.992

6. 2 deoxy D ribose 5 phosphate acetaldehyde lyase D glyceraldehyde 3 phosphate forming (rxn00784_c0), EC 4.1.2.4
   deoxyribose-5-phosphate ⇌ Acetaldehyde + Glyceraldehyde3-phosphate  (cytosol_0)
   Genes: Tepidimicrobiaceae_MAG_05__testmultiplegenomes.RAST.CDS.357

7. sedoheptulose 7 phosphate D glyceraldehyde 3 phosphate glyceronetransferase (rxn01333_c0), EC 2.2.1.2
   Glyceraldehyde3-phosphate + Sedoheptulose7-phosphate ⇌ D-fructose-6-phosphate + D-Erythrose4-phosphate  (cytosol_0)
   Genes: Tepidimicrobiaceae_MAG_05__testmultiplegenomes.RAST.CDS.580

8. Deoxyribokinase (rxn01987_c0), EC 2.7.1.15
   ADP + H+ + deoxyribose-5-phosphate ⇌ ATP + Thyminose  (cytosol_0)
   Genes: Tepidimicrobiaceae_MAG_05__testmultiplegenomes.RAST.CDS.1807

Genes: Tepidimicrobiaceae_MAG_05__testmultiplegenomes.RAST.CDS.1773, Tepidimicrobiaceae_MAG_05__testmultiplegenomes.RAST.CDS.1610, Tepidimicrobiaceae_MAG_05__testmultiplegenomes.RAST.CDS.580, Tepidimicrobiaceae_MAG_05__testmultiplegenomes.RAST.CDS.992, Tepidimicrobiaceae_MAG_05__testmultiplegenomes.RAST.CDS.800, Tepidimicrobiaceae_MAG_05__testmultiplegenomes.RAST.CDS.799, Tepidimicrobiaceae_MAG_05__testmultiplegenomes.RAST.CDS.1807, Tepidimicrobiaceae_MAG_05__testmultiplegenomes.RAST.CDS.357